# Monobactam biosynthesis - Bacillus sp. SDLI1
KEGG pathway bacs00261
Organism: Bacillus sp. SDLI1 (Prokaryotes > Bacteria > Bacilli > Bacillus)
Projected from a reference pathway through KEGG orthologs, so not all of it need apply to this organism.
Class: Metabolism > Biosynthesis of other secondary metabolites

[Reactions]
L-4-Hydroxyphenylglycine + L-Arginine + L-Serine => Nocardicin G. 5 ATP + 3 L-4-Hydroxyphenylglycine + L-Arginine + L-Serine + H2O <=> 5 AMP + 5 Diphosphate + Nocardicin G + L-4-Hydroxyphenylglycyl-L-arginine (R10880). Catalysed by MbtH protein: AUL54_15205.
L-Aspartate => 4-Phospho-L-aspartate. ATP + L-Aspartate <=> ADP + 4-Phospho-L-aspartate (R00480, EC 2.7.2.4). Catalysed by aspartate kinase: AUL54_02240, AUL54_17005, AUL54_08830.
Sulfate => Adenylyl sulfate. ATP + Sulfate <=> Diphosphate + Adenylyl sulfate (R00529, EC 2.7.7.4). Catalysed by sulfate adenylyltransferase: sat (AUL54_02835).
Pyruvate + L-Aspartate 4-semialdehyde => (2S,4S)-4-Hydroxy-2,3,4,5-tetrahydrodipicolinate. L-Aspartate 4-semialdehyde + Pyruvate <=> (2S,4S)-4-Hydroxy-2,3,4,5-tetrahydrodipicolinate + H2O (R10147, EC 4.3.3.7). Catalysed by 4-hydroxy-tetrahydrodipicolinate synthase: AUL54_02235.
(2S,4S)-4-Hydroxy-2,3,4,5-tetrahydrodipicolinate => 2,3,4,5-Tetrahydrodipicolinate. 2,3,4,5-Tetrahydrodipicolinate + NAD+ + H2O <=> (2S,4S)-4-Hydroxy-2,3,4,5-tetrahydrodipicolinate + NADH + H+ (R04198, EC 1.17.1.8). Catalysed by 4-hydroxy-tetrahydrodipicolinate reductase: AUL54_19500.
(2S,4S)-4-Hydroxy-2,3,4,5-tetrahydrodipicolinate => 2,3,4,5-Tetrahydrodipicolinate. 2,3,4,5-Tetrahydrodipicolinate + NADP+ + H2O <=> (2S,4S)-4-Hydroxy-2,3,4,5-tetrahydrodipicolinate + NADPH + H+ (R04199, EC 1.17.1.8). Catalysed by 4-hydroxy-tetrahydrodipicolinate reductase: AUL54_19500.

[Other genes on the map]
AUL54_02245: aspartate-semialdehyde dehydrogenase [K00133; EC 1.2.1.11]
